guanosine nucleotides degradation III in an organism or community that the file does not name
Subsystem of GCA_023347275.1 (dienerlab/2026_strain_course), a genome-scale metabolic model of an organism or community that the file does not name. It holds 11 reactions and 4 genes.

- Phosphate + Adenosine <=> Adenine + Ribose 1-phosphate in the cytosol. Adenosine:phosphate alpha-D-ribosyltransferase (EC 2.4.2.1), encoded by CP094468_1_1636 or CP094468_1_1674 or CP094468_1_1819.
- Phosphate + Deoxyadenosine <=> Adenine + deoxyribose-1-phosphate in the cytosol. Deoxyadenosine:orthophosphate ribosyltransferase (EC 2.4.2.1), encoded by CP094468_1_1636 or CP094468_1_1674 or CP094468_1_1819.
- Phosphate + Deoxyguanosine <=> Guanine + deoxyribose-1-phosphate in the cytosol. Deoxyguanosine:orthophosphate ribosyltransferase (EC 2.4.2.2, 2.4.2.4), encoded by CP094468_1_1636 or CP094468_1_1674 or CP094468_1_1813 or CP094468_1_1819.
- Phosphate + Guanosine <=> Ribose 1-phosphate + Guanine in the cytosol. guanosine:phosphate alpha-D-ribosyltransferase (EC 2.4.2.1), encoded by CP094468_1_1636 or CP094468_1_1674 or CP094468_1_1819.
- Phosphate + Inosine <=> Ribose 1-phosphate + HYXN in the cytosol. inosine:phosphate alpha-D-ribosyltransferase (EC 2.4.2.1), encoded by CP094468_1_1636 or CP094468_1_1674 or CP094468_1_1819.
- Phosphate + Deoxyinosine <=> HYXN + deoxyribose-1-phosphate in the cytosol. Deoxyinosine:orthophosphate ribosyltransferase (EC 2.4.2.2, 2.4.2.4), encoded by CP094468_1_1636 or CP094468_1_1674 or CP094468_1_1813 or CP094468_1_1819.
- Phosphate + Deoxyuridine <=> Uracil + deoxyribose-1-phosphate in the cytosol. deoxyuridine:orthophosphate 2-deoxy-D-ribosyltransferase (EC 2.4.2.2, 2.4.2.4), encoded by CP094468_1_1636 or CP094468_1_1674 or CP094468_1_1813 or CP094468_1_1819.
- Phosphate + Nebularine <=> Ribose 1-phosphate + Purine in the cytosol. purine-nucleoside:phosphate ribosyltransferase (EC 2.4.2.1), encoded by CP094468_1_1636 or CP094468_1_1674 or CP094468_1_1819.
- Phosphate + N-Ribosylnicotinamide => H+ + Ribose 1-phosphate + Nicotinamide in the cytosol. N-Ribosylnicotinamide:orthophosphate ribosyltransferase (EC 2.4.2.1), encoded by CP094468_1_1636 or CP094468_1_1674 or CP094468_1_1819.
- Phosphate + Nicotinate D-ribonucleoside => H+ + Ribose 1-phosphate + Niacin in the cytosol. Nicotinate D-ribonucleoside:orthophosphate ribosyltransferase (EC 2.4.2.1), encoded by CP094468_1_1636 or CP094468_1_1674 or CP094468_1_1819.
- Phosphate + Xanthosine => Ribose 1-phosphate + XAN in the cytosol. Xanthosine:orthophosphate ribosyltransferase (EC 2.4.2.1), encoded by CP094468_1_1636 or CP094468_1_1674 or CP094468_1_1819.